One subsystem of AGORA 1.03 Clostridium botulinum Bf, a genome-scale metabolic model of Clostridium botulinum Bf: 18 reactions and 13 genes.

1. L-aspartate oxidase, EC 1.4.3.16, 1.4.3.2
   L-aspartate(1-) + Water + O2 => Hydrogen peroxide + Ammonium + Oxaloacetate  (cytosol)
   Genes: g.1519.peg.559

2. L-aspartate oxidase, EC 1.5.99
   L-aspartate(1-) + Fumarate => proton + Iminoaspartate + Succinate  (cytosol)

3. quinolinate synthase, EC 2.5.1.72
   Dihydroxyacetone phosphate + Iminoaspartate => 2 Water + hydrogenphosphate + quinolinate(2-)  (cytosol)
   Genes: 445336.4.peg.1139

4. Nicotinate-Nucleotide Diphosphorylase (Carboxylating), EC 2.4.2.19
   2 proton + 5-Phospho-alpha-D-ribose 1-diphosphate + quinolinate(2-) => carbon dioxide + Nicotinate D-ribonucleotide + Diphosphate  (cytosol)
   Genes: 445336.4.peg.1137

5. Nicotinate-Nucleotide Adenylyltransferase, EC 2.7.7.1, 2.7.7.18
   ATP + proton + Nicotinate D-ribonucleotide => Deamino-NAD+ + Diphosphate  (cytosol)
   Genes: 445336.4.peg.435

6. NAD synthase (nh3), EC 6.3.1.5, 6.3.5.1
   ATP + Deamino-NAD+ + Ammonium => AMP + proton + Nicotinamide adenine dinucleotide + Diphosphate  (cytosol)
   Genes: 445336.4.peg.247

7. NAD Synthase (Glutamine-Hydrolysing), EC 6.3.5.1
   ATP + Deamino-NAD+ + L-glutamine + Water => AMP + L-glutamate(1-) + proton + Nicotinamide adenine dinucleotide + Diphosphate  (cytosol)
   Genes: g.1519.peg.1124

8. Nicotinate-nucleotide dimethylbenzimidazole phosphoribosyltransferase, EC 2.4.2.21
   5,6-Dimethylbenzimidazole + Nicotinate D-ribonucleotide => N1-(5-Phospho-alpha-D-ribosyl)-5,6-dimethylbenzimidazole + proton + Nicotinate  (cytosol)
   Genes: unknown gene

9. NAPRTase, EC 2.4.2.11
   proton + Nicotinate + 5-Phospho-alpha-D-ribose 1-diphosphate => Nicotinate D-ribonucleotide + Diphosphate  (cytosol)
   Genes: g.1519.peg.2628

10. nucleotide phosphatase, EC 2.4.2.1
   proton + Nicotinate + alpha-D-Ribose 1-phosphate <=> Nicotinate D-ribonucleoside + hydrogenphosphate  (cytosol)
   Genes: g.1519.peg.2369

11. L-aspartate oxidase, EC 1.4.3.16
   L-aspartate(1-) + O2 => Hydrogen peroxide + proton + Iminoaspartate  (cytosol)
   Genes: g.1519.peg.559

12. L-aspartate oxidase
   L-aspartate(1-) + FMN => Reduced FMN + proton + Iminoaspartate  (cytosol)
   Genes: 445336.4.peg.1138

13. NAD Kinase, EC 2.7.1.23
   ATP + Nicotinamide adenine dinucleotide => ADP + proton + Nicotinamide adenine dinucleotide phosphate  (cytosol)
   Genes: g.1519.peg.2040

14. NAD kinase (dTTP), EC 2.7.1.23
   dTTP + Nicotinamide adenine dinucleotide => dTDP + proton + Nicotinamide adenine dinucleotide phosphate  (cytosol)
   Genes: g.1519.peg.2040

15. nicotinamide-nucleotide adenylyltransferase, EC 2.7.7.1, 2.7.7.18
   ATP + proton + NMN => Nicotinamide adenine dinucleotide + Diphosphate  (cytosol)
   Genes: g.1519.peg.3893

16. NMN phosphatase
   ADP + proton + NMN => ATP + N-Ribosylnicotinamide  (cytosol)
   Genes: g.1519.peg.2904

17. Purine-Nucleoside Phosphorylase, EC 2.4.2, 2.4.2.1
   hydrogenphosphate + N-Ribosylnicotinamide <=> proton + Nicotinamide + alpha-D-Ribose 1-phosphate  (cytosol)
   Genes: g.1519.peg.2369

18. nicotinamidase, EC 3.5.1.19
   Water + Nicotinamide => Nicotinate + Ammonium  (cytosol)
   Genes: g.1519.peg.238

Subsystem: NAD metabolism